PSTv1 (gregmedlock/psy_recon): Pyrimidine metabolism
Organism: an organism or community that the file does not name
18 reactions and 12 genes.
The model file names no subsystems; reactions are grouped by the subsystem or pathway that their identifiers have in BiGG, VMH, KEGG or MetaCyc, so a group may be only a fragment of its pathway.

1. hydrogen-carbonate:L-glutamine amido-ligase (ADP-forming, carbamate-phosphorylating), EC 6.3.5.5
   H2CO3 + H2O + 2 ATP + L-Glutamine -> Carbamoylphosphate + 2 ADP + Phosphate + L-Glutamate + 2 H+  (cytosol)
   Genes: PSPTO_4501 and PSPTO_4502

2. Carbamoyl-phosphate:L-aspartate carbamoyltransferase, EC 2.1.3.2
   L-Aspartate + Carbamoylphosphate -> N-Carbamoyl-L-aspartate + Phosphate + H+  (cytosol)
   Genes: PSPTO_5040

3. ATP:dCDP phosphotransferase, EC 2.7.4.6
   dCDP + ATP <-> dCTP + ADP  (cytosol)
   Genes: PSPTO_1430

4. dCTP aminohydrolase, EC 3.5.4.13
   H2O + H+ + dCTP -> NH3 + dUTP  (cytosol)
   Genes: PSPTO_4144

5. ATP:dUDP phosphotransferase, EC 2.7.4.6
   dUDP + ATP <-> dUTP + ADP  (cytosol)
   Genes: PSPTO_1430

6. 2'-Deoxycytidine 5'-monophosphate phosphohydrolase, EC 3.1.3.-, 3.1.3.5
   dCMP + H2O -> Deoxycytidine + Phosphate  (cytosol)
   Genes: PSPTO_1562

7. Orotidine-5'-phosphate:diphosphate phospho-alpha-D-ribosyl-transferase, EC 2.4.2.10
   Orotate + PRPP -> PPi + H+ + Orotidylic acid  (cytosol)
   Genes: PSPTO_0080

8. orotidine-5'-phosphate carboxy-lyase (UMP-forming), EC 4.1.1.23
   Orotidylic acid + H+ -> CO2 + UMP  (cytosol)
   Genes: PSPTO_2028

9. Uridine 5'-monophosphate phosphohydrolase, EC 3.1.3.5
   UMP + H2O -> Uridine + Phosphate  (cytosol)
   Genes: PSPTO_3043 or PSPTO_2277

10. ATP:UMP phosphotransferase, EC 2.7.4.14, 2.7.4.22, 2.7.4.4
   ATP + H+ + UMP <-> ADP + UDP  (cytosol)
   Genes: PSPTO_1536

11. Cytidine-5'-monophosphate phosphohydrolase, EC 3.1.3.5, 3.1.3.91
   H2O + CMP -> Cytidine + Phosphate  (cytosol)
   Genes: PSPTO_1562

12. Thymidylate 5'-phosphohydrolase, EC 3.1.3.35, 3.1.3.5
   dTMP + H2O -> Thymidine + Phosphate  (cytosol)
   Genes: PSPTO_1562

13. ATP:dUMP phosphotransferase, EC 2.7.4.4, 2.7.4.9
   dUMP + ATP + H+ <-> ADP + dUDP  (cytosol)
   Genes: PSPTO_1536

14. ATP:dTDP phosphotransferase, EC 2.7.4.6
   dTDP + ATP <-> ADP + TTP  (cytosol)
   Genes: PSPTO_1430

15. 2'-Deoxyuridine 5'-monophosphate phosphohydrolase, EC 3.1.3.5
   H2O + dUMP -> Deoxyuridine + Phosphate  (cytosol)
   Genes: PSPTO_1562

16. ATP:CDP phosphotransferase, EC 2.7.4.6
   CDP + ATP <-> ADP + CTP  (cytosol)
   Genes: PSPTO_1430

17. ATP:UDP phosphotransferase, EC 2.7.4.6
   ATP + UDP <-> ADP + UTP  (cytosol)
   Genes: PSPTO_1430

18. UTP:L-glutamine amido-ligase (ADP-forming), EC 6.3.4.2
   UTP + H2O + ATP + L-Glutamine -> CTP + ADP + Phosphate + L-Glutamate + 2 H+  (cytosol)
   Genes: PSPTO_1552